Starch and sucrose metabolism in Bifidobacterium longum E18
Subsystem of AGORA 1.03 Bifidobacterium longum E18, a genome-scale metabolic model of Bifidobacterium longum E18. It holds 17 reactions and 10 genes.

reaction | equation | compartment | EC | gene rule | PMID
BGLA: 1,4-beta-D-Glucan glucohydrolase | cellobiose + H2O => 2 D-glucose | cytosol | 3.2.1.21, 3.2.1.74 | 1322347.3.peg.1557 or 1322347.3.peg.1315 | -
MADGBG: beta-glucosidase (methyl-alpha-D-glucoside) | H2O + alpha-Methyl-D-glucoside <=> D-glucose + methanol | cytosol | - | 1322347.3.peg.1557 or 1322347.3.peg.1315 | -
MBDGBG: beta-glucosidase | H2O + beta-Methylglucoside <=> D-glucose + methanol | cytosol | - | 1322347.3.peg.1557 or 1322347.3.peg.1315 | -
BGLAr: 1,4-beta-D-Glucan glucohydrolase, reversible | cellobiose + H2O <=> 2 beta D-glucose | cytosol | - | (1322347.3.peg.1557 or 1322347.3.peg.1315) or 1322347.3.peg.1560 | -
DEXTRINASE: Maltodextrin glucosidase (dextrin) | Dextrin + 5 H2O => 6 D-glucose | cytosol | - | 1322347.3.peg.2001 | -
GLCP3: Glycogen phosphorylase | Glycogen + H+ + phosphate <=> D-Glucose 1-phosphate + glycogen(n-1) | cytosol | - | 1322347.3.peg.46 | -
ISOMALT: Isomaltose 6-alpha-D-glucanohydrolase | H2O + Isomaltose, Brachiose => 2 D-glucose | cytosol | - | 1322347.3.peg.2001 | -
AMALT1: Amylomaltase (maltotriose) | Maltose + maltotriose => D-glucose + Maltotetraose | cytosol | 2.4.1.25 | 1322347.3.peg.1755 or 1322347.3.peg.117 | -
AMALT2: Amylomaltase (maltotetraose) | Maltose + Maltotetraose => D-glucose + maltopentaose | cytosol | 2.4.1.25 | 1322347.3.peg.1755 or 1322347.3.peg.117 | -
AMALT3: Amylomaltase (maltopentaose) | Maltose + maltopentaose => D-glucose + Maltohexaose | cytosol | 2.4.1.25 | 1322347.3.peg.1755 or 1322347.3.peg.117 | -
AMALT4: Amylomaltase (maltohexaose) | Maltose + Maltohexaose => D-glucose + maltoheptaose | cytosol | 2.4.1.25 | 1322347.3.peg.1755 or 1322347.3.peg.117 | -
MLTG5: Maltodextrin glucosidase (maltoheptaose) | H2O + maltoheptaose => D-glucose + Maltohexaose | cytosol | 3.2.1.20 | 1322347.3.peg.2001 | -
MLTG4: Maltodextrin glucosidase (maltohexaose) | H2O + Maltohexaose => D-glucose + maltopentaose | cytosol | 3.2.1.20 | 1322347.3.peg.2001 | -
MLTG3: Maltodextrin glucosidase (maltopentaose) | H2O + maltopentaose => D-glucose + Maltotetraose | cytosol | 3.2.1.20, 3.2.1.74 | 1322347.3.peg.2001 | -
MLTG2: Maltodextrin glucosidase (maltotetraose) | H2O + Maltotetraose => D-glucose + maltotriose | cytosol | - | 1322347.3.peg.2001 | -
MLTG1: Maltodextrin Glucosidase (Maltotriose) | H2O + maltotriose => D-glucose + Maltose | cytosol | 3.2.1.20 | 1322347.3.peg.2001 | -
MALT: Alpha-Glucosidase | H2O + Maltose => 2 D-glucose | cytosol | 3.2.1.20 | 1322347.3.peg.2001 or (1322347.3.peg.115 or 1322347.3.peg.2003) or 1322347.3.peg.122 | -

Genes: 1322347.3.peg.1755, 1322347.3.peg.117, 1322347.3.peg.1557, 1322347.3.peg.1315, 1322347.3.peg.1560, 1322347.3.peg.2001, 1322347.3.peg.46, 1322347.3.peg.115, 1322347.3.peg.2003, 1322347.3.peg.122